De Novo Triacylglycerol Biosynthesis TG(10:0/13:0/i-19:0) (SMP0104890, PW105931)

Organism: Rattus norvegicus
Category: Metabolic

Reactions
1. NADH + Dihydroxyacetone phosphate + Hydrogen Ion => NAD + Glycerol 3-phosphate; enzyme: Glycerol-3-phosphate dehydrogenase [NAD(+)], cytoplasmic (Gpd1l)
2. Decanoyl-CoA + Glycerol 3-phosphate => Coenzyme A + LPA(10:0/0:0); enzyme: Glycerol-3-phosphate acyltransferase 2, mitochondrial (Gpat2)
3. Transport: LPA(10:0/0:0) [Mitochondrial Outer Membrane] => LPA(10:0/0:0) [Endoplasmic Reticulum Membrane]
4. Tridecanoyl-CoA + LPA(10:0/0:0) => Coenzyme A + PA(10:0/13:0); enzyme: 1-acylglycerol-3-phosphate O-acyltransferase 1
5. Water + PA(10:0/13:0) => DG(10:0/13:0/0:0) + Phosphate; enzyme: Lipin 2
6. DG(10:0/13:0/0:0) + Isononadecanoyl-CoA => Coenzyme A + TG(10:0/13:0/i-19:0); enzyme: Diacylglycerol O-acyltransferase (Dgat1)

Linked pathways
Glycolysis via Dihydroxyacetone phosphate

Proteins
Glycerol-3-phosphate dehydrogenase [NAD(+)] (Gpd1l, D3ZAP9); Glycerol-3-phosphate acyltransferase 2, mitochondrial (Gpat2, D3ZI76); 1-acylglycerol-3-phosphate O-acyltransferase 1; Lipin 2; Diacylglycerol O-acyltransferase 1 (Dgat1, Q9ERM3)

Metabolites
Coenzyme A; DG(10:0/13:0/0:0); Decanoyl-CoA; Dihydroxyacetone phosphate; Glycerol 3-phosphate; Hydrogen Ion; Isononadecanoyl-CoA; LPA(10:0/0:0); NAD; NADH; PA(10:0/13:0); Phosphate; TG(10:0/13:0/i-19:0); Tridecanoyl-CoA; Water

Description
A triglyceride (TG, triacylglycerol, TAG, or triacylglyceride) is an ester derived from glycerol and three fatty acids. Triglycerides are the main constituents of body fat in humans and other animals, as well as vegetable fat. They are also present in the blood to enable the bidirectional transference of adipose fat and blood glucose from the liver, and are a major component of human skin oils (Wikipedia). De novo biosynthesis of triglycerides is also known as the phosphatidic acid pathway, and it is mainly associated with the liver and adipose tissue. All membrane-localized enzymes are coloured dark green in the image. First, dihydroxyacetone phosphate (or glycerone phosphate) from glycolysis is used by the cytosolic enzyme glycerol-3-phosphate dehydrogenase [NAD(+)] to synthesize sn-glycerol 3-phosphate. Second, the mitochondrial outer membrane enzyme glycerol-3-phosphate acyltransferase esterifies an acyl-group to the sn-1 position of sn-glycerol 3-phosphate to form 1-acyl-sn-glycerol 3-phosphate (lysophosphatidic acid or LPA). The next three steps are localized to the endoplasmic reticulum membrane. The enzyme 1-acyl-sn-glycerol-3-phosphate acyltransferase converts LPA into phosphatidic acid (1,2-diacyl-sn-glycerol 3-phosphate) by esterifying an acyl-group to the sn-2 position of the glycerol backbone. Next, magnesium-dependent phosphatidate phosphatase catalyzes the conversion of phosphatidic acid into diacylglycerol. Last, the enzyme diacylglycerol O-acyltransferase synthesizes triacylglycerol from diacylglycerol and a fatty acyl-CoA.